KBase model GCF_000006765.1: Biotin metabolism
Organism: Pseudomonas aeruginosa PAO1
3 reactions and 3 genes.
The model file names no subsystems; reactions are grouped by the subsystem or pathway that their identifiers have in BiGG, VMH, KEGG or MetaCyc, so a group may be only a fragment of its pathway.

1. 6-Carboxyhexanoyl-CoA:L-alanine C-carboxyhexanoyltransferase (decarboxylating) (rxn02297_c0), EC 2.3.1.47
   L-Alanine + H+ + Pimeloyl-CoA -> CoA + CO2 + 8-Amino-7-oxononanoate  (cytosol)
   Genes: bioF [PA0501]

2. S-Adenosyl-L-methionine:8-amino-7-oxononanoate aminotransferase (rxn02312_c0), EC 2.6.1.62
   S-Adenosyl-L-methionine + 8-Amino-7-oxononanoate <-> 7-8-Diaminononanoate + S-Adenosyl-4-methylthio-2-oxobutanoate  (cytosol)
   Genes: bioA [PA0420]

3. 7,8-Diaminononanoate:carbon-dioxide cyclo-ligase (rxn02277_c0), EC 6.3.3.3
   ATP + CO2 + 7-8-Diaminononanoate -> ADP + Phosphate + 3 H+ + Dethiobiotin  (cytosol)
   Genes: bioD [PA0504]

Genes: bioA, bioD, bioF